Folate metabolism in Escherichia coli KTE113
Subsystem of AGORA2 Escherichia coli KTE113, a genome-scale metabolic model of Escherichia coli KTE113, version 2.01. It holds 29 reactions and 32 genes.

1. 4-amino-4-deoxychorismate synthase, EC 2.6.1.85
   chorismate + L-glutamine → 4-amino-4-deoxychorismate + L-glutamate  (cytosol)
   Genes: 1169377.3.2142_22.peg or 1169377.3.3835_21.peg

2. 4-aminobenzoate synthase, EC 4.1.3.38
   4-amino-4-deoxychorismate → 4-Aminobenzoate + H+ + Pyruvate  (cytosol)
   Genes: 1169377.3.1512.peg

3. dihydropteroate synthase, EC 2.5.1.15
   2-Amino-4-hydroxy-6-hydroxymethyl-7,8-dihydropteridine + 4-Aminobenzoate → Dihydropteroate + H2O  (cytosol)
   Genes: (WP_000764750.1 or WIE_RS05970) or WP_000445244.1

4. dihydrofolate synthase, EC 6.3.2.12
   ATP + Dihydropteroate + L-glutamate → ADP + 7,8-Dihydrofolate + H+ + phosphate  (cytosol)
   Genes: 1169377.3.2743_11_19.peg

5. dihydrofolate reductase, EC 1.5.1.3
   7,8-Dihydrofolate + NADP+ ⇌ Folate + NADPH  (cytosol)
   Genes: WIE_RS14160 or (WP_000624375.1 or WIE_RS21680)

6. Dihydrofolate Reductase, EC 1.5.1.3
   7,8-Dihydrofolate + H+ + NADPH ⇌ NADP+ + 5,6,7,8-Tetrahydrofolate  (cytosol)
   Genes: 1169377.3.325_12.peg

7. 5-Formyltetrahydrofolate:L-glutamate N-formiminotransferase
   5-formyltetrahydrofolate(2-) + L-glutamate ⇌ H+ + N-Formyl-L-glutamate + 5,6,7,8-Tetrahydrofolate  (cytosol)
   Genes: WIE_RS05425 or WP_000004421.1

8. TetrahydrofolateL-glutamate gamma-ligase (ADP-forming), EC 6.3.2.17
   ATP + L-glutamate + 5,6,7,8-Tetrahydrofolate → ADP + H+ + phosphate + Tetrahydrofolyl-[Glu](2)  (cytosol)
   Genes: 1169377.3.2743_11_19.peg

9. Glutamate formiminotransferase (EC 2.1.2.5) @ Glutamate formyltransferase
   5-Formiminotetrahydrofolate + L-glutamate ⇌ N-Formimidoyl-L-glutamate + H+ + 5,6,7,8-Tetrahydrofolate  (cytosol)
   Genes: WP_000004421.1 or WIE_RS05425

10. Glycine Cleavage System, EC 2.1.2.10
   Glycine + NAD+ + 5,6,7,8-Tetrahydrofolate → CO2 + 5,10-Methylenetetrahydrofolate + NADH + Ammonium  (cytosol)
   Genes: WP_001028626.1 or WIE_RS09595

11. methylenetetrahydrofolate reductase NADPH2, EC 1.5.1.20
   5-Methyltetrahydrofolate + NADP+ ⇌ 2 H+ + 5,10-Methylenetetrahydrofolate + NADPH  (cytosol)
   Genes: WIE_RS02025 or WP_000007516.1

12. Methylenetetrahydrofolate Dehydrogenase (NADP), EC 1.5.1.5
   5,10-Methylenetetrahydrofolate + NADP+ ⇌ 5,10-Methenyltetrahydrofolate + NADPH  (cytosol)
   Genes: WIE_RS19060 and WIE_RS19060

13. aminomethyltransferase
   5-formyltetrahydrofolate(2-) + H+ ⇌ H2O + 5,10-Methenyltetrahydrofolate  (cytosol)
   Genes: WIE_RS09595 or WP_001028626.1

14. Methenyltetrahydrofolate Cyclohydrolase, EC 3.5.4.9
   H2O + 5,10-Methenyltetrahydrofolate ⇌ 10-Formyltetrahydrofolate + H+  (cytosol)
   Genes: WIE_RS19060 and WIE_RS19060

15. Folylpolyglutamate Synthetase (10Fthf), EC 6.3.2.17
   10-Formyltetrahydrofolate + ATP + 4 L-glutamate → 10-formyltetrahydrofolate-[Glu](5) + ADP + 3 H2O + H+ + phosphate  (cytosol)
   Genes: WIE_RS10315 and WIE_RS10315

16. formyltetrahydrofolate deformylase, EC 3.5.1.10
   10-Formyltetrahydrofolate + H2O → Formate + H+ + 5,6,7,8-Tetrahydrofolate  (cytosol)
   Genes: WP_000555849.1 or WIE_RS15495

17. rxn03005
   N2-Formyl-N1-(5-phospho-D-ribosyl)glycinamide + 2 H+ + 5,6,7,8-Tetrahydrofolate ⇌ N1-(5-Phospho-D-ribosyl)glycinamide + H2O + 5,10-Methenyltetrahydrofolate  (cytosol)
   Genes: WP_001028626.1 or WIE_RS09595

18. dihydropteroate synthase, EC 2.5.1.15
   2-Amino-4-hydroxy-6-hydroxymethyl-7,8-dihydropteridine diphosphate + 4-Aminobenzoate → Dihydropteroate + Diphosphate  (cytosol)
   Genes: 1169377.3.3658.peg

19. alkaline phosphatase (Dihydroneopterin), EC 3.1.3.1
   7,8-dihydroneopterin 3-triphosphate(4-) + 3 H2O → Dihydroneopterin + 2 H+ + 3 phosphate  (cytosol)
   Genes: WP_001295821.1 or WIE_RS20030

20. dihydroneopterin aldolase, EC 4.1.2.25
   Dihydroneopterin → 2-Amino-4-hydroxy-6-hydroxymethyl-7,8-dihydropteridine + glycolaldehyde  (cytosol)
   Genes: 1169377.3.3540_7.peg

21. 2-amino-4-hydroxy-6-hydroxymethyldihydropteridine diphosphokinase, EC 2.7.6.3
   2-Amino-4-hydroxy-6-hydroxymethyl-7,8-dihydropteridine + ATP → 2-Amino-4-hydroxy-6-hydroxymethyl-7,8-dihydropteridine diphosphate + AMP + H+  (cytosol)
   Genes: 1169377.3.427.peg

22. Meso-diaminopimelate D-dehydrogenase, EC 1.4.1.16
   meso-2,6-Diaminoheptanedioate + H2O + NADP+ ⇌ H+ + L-2-Amino-6-oxopimelate + NADPH + Ammonium  (cytosol)
   Genes: 1169377.3.3282.peg

23. Dihydroneopterin triphosphate pyrophosphatase, EC 3.6.1.-
   7,8-dihydroneopterin 3-triphosphate(4-) + H2O → Dihydroneopterin monophosphate + H+ + Diphosphate  (cytosol)

24. Dihydroneopterin monophosphate dephosphorylase, EC 3.6.1.-
   Dihydroneopterin monophosphate + H2O → Dihydroneopterin + phosphate  (cytosol)

25. 5-Formethyltetrahydrofolate Cyclo-Ligase, EC 6.3.3.2
   5-formyltetrahydrofolate(2-) + ATP → ADP + 5,10-Methenyltetrahydrofolate + phosphate  (cytosol)
   Genes: WIE_RS07475 or WP_000192751.1

26. GTP 7, 8-8, 9-Dihydrolase, EC 3.5.4.16
   GTP + H2O → Formamidopyrimidine nucleoside triphosphate  (cytosol)
   Genes: WIE_RS11110 or (WP_001609490.1 or WIE_RS03420)

27. Formamidopyrimidine Nucleoside Triphosphate 7, 8-8, 9-Dihydrolase, EC 3.5.4.16
   Formamidopyrimidine nucleoside triphosphate + H2O → 2,5-Diaminopyrimidine nucleoside triphosphate + Formate + H+  (cytosol)
   Genes: WIE_RS11110 or (WP_001609490.1 or WIE_RS03420)

28. GTP 7, 8-8, 9-Dihydrolase, EC 3.5.4.16
   2,5-Diaminopyrimidine nucleoside triphosphate → 2,5-Diamino-6-(5-triphosphoryl-3,4-trihydroxy-2-oxopentyl)- amino-4-oxopyrimidine  (cytosol)
   Genes: WIE_RS11110 or (WP_001609490.1 or WIE_RS03420)

29. 2-Amino-4-Hydroxy-6- (Erythro-1, 2, 3-Trihydroxypropyl) Dihydropteridine Triphosphate 7, 8-8, 9-Dihydrolase, EC 3.5.4.16
   7,8-dihydroneopterin 3-triphosphate(4-) + H2O → 2,5-Diamino-6-(5-triphosphoryl-3,4-trihydroxy-2-oxopentyl)- amino-4-oxopyrimidine  (cytosol)
   Genes: WIE_RS11110 or (WP_001609490.1 or WIE_RS03420)

Genes: WIE_RS05425, WP_000004421.1, 1169377.3.1512.peg, 1169377.3.2142_22.peg, 1169377.3.3835_21.peg, WP_001295821.1, WIE_RS20030, 1169377.3.3282.peg, WIE_RS14160, WP_000624375.1, WIE_RS21680, 1169377.3.325_12.peg, 1169377.3.2743_11_19.peg, 1169377.3.3540_7.peg, WP_000764750.1, WIE_RS05970, WP_000445244.1, 1169377.3.3658.peg, WIE_RS09595, WP_001028626.1, WIE_RS10315, WIE_RS07475, WP_000192751.1, WP_000555849.1, WIE_RS15495, 1169377.3.427.peg, WIE_RS02025, WP_000007516.1, WIE_RS19060, WIE_RS11110, WP_001609490.1, WIE_RS03420